A KEGG organism pathway
Organism: Halomonas sp. TD01 (Prokaryotes > Bacteria > other Gammaproteobacteria > Halomonas)
Derived from the reference map by orthology, which does not show that the pathway is active here.

[Reaction sequence 1]
(1) Pyruvate => (S)-2-Acetolactate. (S)-2-Acetolactate + CO2 <=> 2 Pyruvate (R00226, EC 2.2.1.6). Catalysed by acetolactate synthase I/II/III large subunit: HPTD01_1679, HPTD01_1767; acetolactate synthase I/III small subunit: HPTD01_1768.
(2) (S)-2-Acetolactate <=> 3-Hydroxy-3-methyl-2-oxobutanoic acid (R05071, EC 1.1.1.86). Catalysed by ketol-acid reductoisomerase: HPTD01_1771.
(3) 3-Hydroxy-3-methyl-2-oxobutanoic acid <=> (R)-2,3-Dihydroxy-3-methylbutanoate. (R)-2,3-Dihydroxy-3-methylbutanoate + NADP+ <=> 3-Hydroxy-3-methyl-2-oxobutanoic acid + NADPH + H+ (R04440, EC 1.1.1.86). Catalysed by ketol-acid reductoisomerase: HPTD01_1771.
  Alternative to steps 2-3: (S)-2-Acetolactate => (R)-2,3-Dihydroxy-3-methylbutanoate. (R)-2,3-Dihydroxy-3-methylbutanoate + NADP+ <=> (S)-2-Acetolactate + NADPH + H+ (R04439, EC 1.1.1.86). Catalysed by ketol-acid reductoisomerase: HPTD01_1771.
(4) (R)-2,3-Dihydroxy-3-methylbutanoate => 3-Methyl-2-oxobutanoic acid. (R)-2,3-Dihydroxy-3-methylbutanoate <=> 3-Methyl-2-oxobutanoic acid + H2O (R04441, EC 4.2.1.9). Catalysed by dihydroxy-acid dehydratase: HPTD01_2283, HPTD01_2400.
(5) 3-Methyl-2-oxobutanoic acid => L-Valine. L-Valine + 2-Oxoglutarate <=> 3-Methyl-2-oxobutanoic acid + L-Glutamate (R01214, EC 2.6.1.42). Catalysed by branched-chain amino acid aminotransferase: HPTD01_472, HPTD01_566.
(6) New starting compound: 2-Oxobutanoate => (S)-2-Aceto-2-hydroxybutanoate. Pyruvate + 2-Oxobutanoate <=> (S)-2-Aceto-2-hydroxybutanoate + CO2 (R08648, EC 2.2.1.6). Catalysed by acetolactate synthase I/II/III large subunit: HPTD01_1679, HPTD01_1767; acetolactate synthase I/III small subunit: HPTD01_1768.
(7) (S)-2-Aceto-2-hydroxybutanoate <=> (R)-3-Hydroxy-3-methyl-2-oxopentanoate (R05069, EC 1.1.1.86). Catalysed by ketol-acid reductoisomerase: HPTD01_1771.
(8) (R)-3-Hydroxy-3-methyl-2-oxopentanoate <=> (R)-2,3-Dihydroxy-3-methylpentanoate. (R)-2,3-Dihydroxy-3-methylpentanoate + NADP+ <=> (R)-3-Hydroxy-3-methyl-2-oxopentanoate + NADPH + H+ (R05068, EC 1.1.1.86). Catalysed by ketol-acid reductoisomerase: HPTD01_1771.
(9) (R)-2,3-Dihydroxy-3-methylpentanoate => (S)-3-Methyl-2-oxopentanoic acid. (R)-2,3-Dihydroxy-3-methylpentanoate <=> (S)-3-Methyl-2-oxopentanoic acid + H2O (R05070, EC 4.2.1.9). Catalysed by dihydroxy-acid dehydratase: HPTD01_2283, HPTD01_2400.
(10) (S)-3-Methyl-2-oxopentanoic acid => L-Isoleucine. L-Isoleucine + 2-Oxoglutarate <=> (S)-3-Methyl-2-oxopentanoic acid + L-Glutamate (R02199, EC 2.6.1.42). Catalysed by branched-chain amino acid aminotransferase: HPTD01_472, HPTD01_566.

[Reaction sequence 2]
(1) 3-Methyl-2-oxobutanoic acid + Acetyl-CoA => alpha-Isopropylmalate. alpha-Isopropylmalate + CoA <=> Acetyl-CoA + 3-Methyl-2-oxobutanoic acid + H2O (R01213, EC 2.3.3.13). Catalysed by 2-isopropylmalate synthase: HPTD01_2035, HPTD01_2578.
(2) alpha-Isopropylmalate <=> (2R,3S)-3-Isopropylmalate. alpha-Isopropylmalate <=> 2-Isopropylmaleate + H2O (R03968, EC 4.2.1.33). Catalysed by 3-isopropylmalate/(R)-2-methylmalate dehydratase large subunit: HPTD01_3361; 3-isopropylmalate/(R)-2-methylmalate dehydratase small subunit: HPTD01_3360. Then: (2R,3S)-3-Isopropylmalate <=> 2-Isopropylmaleate + H2O (R04001, EC 4.2.1.33). Catalysed by 3-isopropylmalate/(R)-2-methylmalate dehydratase large subunit: HPTD01_3361; 3-isopropylmalate/(R)-2-methylmalate dehydratase small subunit: HPTD01_3360.
(3) (2R,3S)-3-Isopropylmalate => 4-Methyl-2-oxopentanoate. (2R,3S)-3-Isopropylmalate + NAD+ <=> (2S)-2-Isopropyl-3-oxosuccinate + NADH + H+ (R04426, EC 1.1.1.85). Catalysed by 3-isopropylmalate dehydrogenase: HPTD01_3359. Then: 4-Methyl-2-oxopentanoate + CO2 <=> (2S)-2-Isopropyl-3-oxosuccinate (R01652). Non-enzymatic.

[Reaction sequence 3 (genes listed for only part of it)]
(1) Pyruvate => (R)-2-Methylmalate. Reaction R07399. No gene is listed for this step.
(2) (R)-2-Methylmalate => 2-Methylmaleate. (R)-2-Methylmalate <=> 2-Methylmaleate + H2O (R03896, EC 4.2.1.35). Catalysed by 3-isopropylmalate/(R)-2-methylmalate dehydratase large subunit: HPTD01_3361; 3-isopropylmalate/(R)-2-methylmalate dehydratase small subunit: HPTD01_3360.
(3) 2-Methylmaleate => D-erythro-3-Methylmalate. 2-Methylmaleate + H2O <=> D-erythro-3-Methylmalate (R03898, EC 4.2.1.35). Catalysed by 3-isopropylmalate/(R)-2-methylmalate dehydratase large subunit: HPTD01_3361; 3-isopropylmalate/(R)-2-methylmalate dehydratase small subunit: HPTD01_3360.
(4) D-erythro-3-Methylmalate => 2-Oxobutanoate. 2-Oxobutanoate + CO2 + NADH + H+ <=> D-erythro-3-Methylmalate + NAD+ (R00994, EC 1.1.1.85). Catalysed by 3-isopropylmalate dehydrogenase: HPTD01_3359.

[Further reactions]
  L-Threonine => 2-Oxobutanoate. L-Threonine <=> 2-Oxobutanoate + Ammonia (R00996, EC 4.3.1.19). Catalysed by threonine dehydratase: HPTD01_1133.
  3-Methyl-2-oxobutanoic acid <=> L-Valine. L-Valine + Pyruvate <=> 3-Methyl-2-oxobutanoic acid + L-Alanine (R01215, EC 2.6.1.66). Catalysed by alanine-synthesizing transaminase: HPTD01_20.
  L-Leucine <=> 4-Methyl-2-oxopentanoate. L-Leucine + 2-Oxoglutarate <=> 4-Methyl-2-oxopentanoate + L-Glutamate (R01090, EC 2.6.1.42). Catalysed by branched-chain amino acid aminotransferase: HPTD01_472, HPTD01_566.

The pathway described above: Valine, leucine and isoleucine biosynthesis - Halomonas sp. TD01
KEGG pathway hbp00290
Class: Metabolism > Amino acid metabolism

[Modules complete in this genome]
  Valine/isoleucine biosynthesis, pyruvate => valine / 2-oxobutanoate => isoleucine (M00019)
  Isoleucine biosynthesis, threonine => 2-oxobutanoate => isoleucine (M00570)
  Leucine biosynthesis, 2-oxoisovalerate => 2-oxoisocaproate (M00432)
